Pathway: Metabolic pathways - Neisseria meningitidis 510612 (serogroup A) (part 4 of 5)
KEGG pathway nmx01100
Organism: Neisseria meningitidis 510612 (serogroup A) (Prokaryotes > Bacteria > Betaproteobacteria > Neisseria)
Projected from a reference pathway through KEGG orthologs, so not all of it need apply to this organism.
Only part of this genome's gene assignments is listed here.

## Assimilatory sulfate reduction, sulfate => H2S (module M00176, partly present)
(2) Adenylyl sulfate <=> 3'-Phosphoadenylyl sulfate. Reaction R00509.
(3) 3'-Phosphoadenylyl sulfate <=> Sulfite. Thioredoxin + 3'-Phosphoadenylyl sulfate <=> Thioredoxin disulfide + Sulfite + Adenosine 3',5'-bisphosphate (R02021, EC 1.8.4.8). Catalysed by phosphoadenosine phosphosulfate reductase: cysH (NMA510612_1515).
(4) Sulfite <=> Hydrogen sulfide. Hydrogen sulfide + 3 NADP+ + 3 H2O <=> Sulfite + 3 NADPH + 3 H+ (R00858, EC 1.8.1.2). Catalysed by sulfite reductase (NADPH) flavoprotein alpha-component: cysJ (NMA510612_1512); sulfite reductase (NADPH) hemoprotein beta-component: cysI (NMA510612_1511).

## Isoleucine biosynthesis, pyruvate => 2-oxobutanoate (module M00535, partly present)
(1) Pyruvate <=> (R)-2-Methylmalate. Reaction R07399.
(2) (R)-2-Methylmalate <=> 2-Methylmaleate. (R)-2-Methylmalate <=> 2-Methylmaleate + H2O (R03896, EC 4.2.1.35). Catalysed by 3-isopropylmalate/(R)-2-methylmalate dehydratase large subunit: leuC; 3-isopropylmalate/(R)-2-methylmalate dehydratase small subunit: leuD.
(3) 2-Methylmaleate <=> D-erythro-3-Methylmalate. 2-Methylmaleate + H2O <=> D-erythro-3-Methylmalate (R03898, EC 4.2.1.35). Catalysed by 3-isopropylmalate/(R)-2-methylmalate dehydratase large subunit: leuC; 3-isopropylmalate/(R)-2-methylmalate dehydratase small subunit: leuD.
(4) D-erythro-3-Methylmalate <=> 2-Oxobutanoate. 2-Oxobutanoate + CO2 + NADH + H+ <=> D-erythro-3-Methylmalate + NAD+ (R00994, EC 1.1.1.85). Catalysed by 3-isopropylmalate dehydrogenase: leuB.

## Cysteine biosynthesis, methionine => cysteine (module M00609, partly present)
(1) L-Methionine <=> S-Adenosyl-L-methionine. Orthophosphate + Diphosphate + S-Adenosyl-L-methionine <=> ATP + L-Methionine + H2O (R00177, EC 2.5.1.6). Catalysed by S-adenosylmethionine synthetase: metK (NMA510612_0740).
(2) S-Adenosyl-L-methionine <=> S-Adenosyl-L-homocysteine. Reaction R10404.
(3) S-Adenosyl-L-homocysteine <=> S-Ribosyl-L-homocysteine. S-Adenosyl-L-homocysteine + H2O <=> S-Ribosyl-L-homocysteine + Adenine (R00194, EC 3.2.2.9). Catalysed by adenosylhomocysteine nucleosidase: pfs (NMA510612_1096).
(4) S-Ribosyl-L-homocysteine <=> L-Homocysteine. S-Ribosyl-L-homocysteine <=> (S)-4,5-Dihydroxypentane-2,3-dione + L-Homocysteine (R01291, EC 4.4.1.21). Catalysed by S-ribosylhomocysteine lyase: luxS (NMA510612_0504).
(5) L-Homocysteine <=> L-Cystathionine. Reaction R10305.
(6) L-Cystathionine <=> L-Cysteine. Reaction R01001.

## Thiamine salvage pathway, HMP/HET => TMP (module M00899, partly present)
(1) 5-(2-Hydroxyethyl)-4-methylthiazole <=> 4-Methyl-5-(2-phosphooxyethyl)thiazole. Reaction R04448.
(2) New starting compound: 4-Amino-5-hydroxymethyl-2-methylpyrimidine <=> 4-Amino-2-methyl-5-(phosphooxymethyl)pyrimidine. ATP + 4-Amino-5-hydroxymethyl-2-methylpyrimidine <=> ADP + 4-Amino-2-methyl-5-(phosphooxymethyl)pyrimidine (R03471, EC 2.7.1.49). Catalysed by hydroxymethylpyrimidine/phosphomethylpyrimidine kinase: thiD.
(3) 4-Amino-2-methyl-5-(phosphooxymethyl)pyrimidine <=> 4-Amino-5-hydroxymethyl-2-methylpyrimidine diphosphate. Reaction R04509 (thiD), as in step 7 of module M00895.
(4) 4-Amino-5-hydroxymethyl-2-methylpyrimidine diphosphate + 4-Methyl-5-(2-phosphooxyethyl)thiazole <=> Thiamin monophosphate. 4-Amino-5-hydroxymethyl-2-methylpyrimidine diphosphate + 4-Methyl-5-(2-phosphooxyethyl)thiazole <=> Diphosphate + Thiamin monophosphate (R03223, EC 2.5.1.3). Catalysed by thiamine-phosphate pyrophosphorylase: thiE.

## Serine biosynthesis, glycerate-3P => serine (module M00020, partly present)
(1) 3-Phospho-D-glycerate <=> 3-Phosphonooxypyruvate. Reaction R01513.
(2) 3-Phosphonooxypyruvate <=> O-Phospho-L-serine. O-Phospho-L-serine + 2-Oxoglutarate <=> 3-Phosphonooxypyruvate + L-Glutamate (R04173, EC 2.6.1.52). Catalysed by phosphoserine aminotransferase: serC.
(3) O-Phospho-L-serine <=> L-Serine. O-Phospho-L-serine + H2O <=> L-Serine + Orthophosphate (R00582, EC 3.1.3.3). Catalysed by phosphoserine phosphatase: serB (NMA510612_1315).

## C10-C20 isoprenoid biosynthesis, bacteria (module M00364, partly present)
(1) Dimethylallyl diphosphate + Isopentenyl diphosphate <=> Geranyl diphosphate. Dimethylallyl diphosphate + Isopentenyl diphosphate <=> Diphosphate + Geranyl diphosphate (R01658, EC 2.5.1.1). Catalysed by farnesyl diphosphate synthase: ispA3 (NMA510612_2533).
(2) Geranyl diphosphate + Isopentenyl diphosphate <=> trans,trans-Farnesyl diphosphate. Geranyl diphosphate + Isopentenyl diphosphate <=> Diphosphate + trans,trans-Farnesyl diphosphate (R02003, EC 2.5.1.10). Catalysed by farnesyl diphosphate synthase: ispA3.
(3) trans,trans-Farnesyl diphosphate + Isopentenyl diphosphate <=> Geranylgeranyl diphosphate. Reaction R02061.

## Polyamine biosynthesis, arginine => agmatine => putrescine => spermidine (module M00133, partly present)
(1) L-Arginine <=> Agmatine. L-Arginine <=> Agmatine + CO2 (R00566, EC 4.1.1.19). Catalysed by arginine decarboxylase: speA (NMA510612_2270).
(2) Agmatine <=> Putrescine. Agmatine + H2O <=> Putrescine + Urea (R01157, EC 3.5.3.11). Catalysed by agmatinase: speB (NMA510612_2269).
(3) New starting compound: S-Adenosyl-L-methionine <=> S-Adenosylmethioninamine. Reaction R00178.
(4) S-Adenosylmethioninamine + Putrescine <=> Spermidine. Reaction R01920.

## Galactose degradation, Leloir pathway, galactose => alpha-D-glucose-1P (module M00632, partly present)
(1) D-Galactose <=> alpha-D-Galactose (R10619, EC 5.1.3.3). Catalysed by aldose 1-epimerase: galM (NMA510612_2368).
(2) alpha-D-Galactose <=> alpha-D-Galactose 1-phosphate. Reaction R01092.
(3) alpha-D-Galactose 1-phosphate + UDP-glucose <=> UDP-alpha-D-galactose + D-Glucose 1-phosphate. Reaction R00955.
(4) UDP-alpha-D-galactose <=> UDP-glucose. UDP-glucose <=> UDP-alpha-D-galactose (R00291, EC 5.1.3.2). Catalysed by UDP-glucose 4-epimerase: galE1 (NMA510612_0202), galE2 (NMA510612_0215).

## GDP-DDmanHep biosynthesis, sedoheptulose-7P => GDP-DDmanHep (module M01028, partly present)
(1) Sedoheptulose 7-phosphate <=> D-glycero-alpha-D-manno-Heptose 7-phosphate (R09769, EC 5.3.1.28). Catalysed by D-sedoheptulose 7-phosphate isomerase: lpcA.
(2) D-glycero-alpha-D-manno-Heptose 7-phosphate <=> D-glycero-alpha-D-manno-Heptose 1,7-bisphosphate. Reaction R09770.
(3) D-glycero-alpha-D-manno-Heptose 1,7-bisphosphate <=> D-glycero-alpha-D-manno-Heptose 1-phosphate. D-glycero-alpha-D-manno-Heptose 1,7-bisphosphate + H2O <=> D-glycero-alpha-D-manno-Heptose 1-phosphate + Orthophosphate (R09771, EC 3.1.3.83). Catalysed by D-glycero-D-manno-heptose 1,7-bisphosphate phosphatase: NMA510612_0435.
(4) D-glycero-alpha-D-manno-Heptose 1-phosphate <=> GDP-D-glycero-alpha-D-manno-heptose. Reaction R09772.

## Further reactions
* 3-Oxopropanoate <=> 3-Hydroxypropanoate. 3-Hydroxypropanoate + NADP+ <=> 3-Oxopropanoate + NADPH + H+ (R09289, EC 1.1.1.-). Catalysed by 3-hydroxy acid dehydrogenase / malonic semialdehyde reductase: NMA510612_1246.
* 2-Oxoglutarate <=> L-Glutamate. L-Glutamate + NADP+ + H2O <=> 2-Oxoglutarate + Ammonia + NADPH + H+ (R00248, EC 1.4.1.4). Catalysed by glutamate dehydrogenase (NADP+): gdhA3 (NMA510612_2213).
* 5'-Methylthioadenosine <=> 5-Methylthio-D-ribose. 5'-Methylthioadenosine + H2O <=> Adenine + 5-Methylthio-D-ribose (R01401, EC 3.2.2.9). Catalysed by adenosylhomocysteine nucleosidase: pfs.
* 4-Methylthio-2-oxobutanoic acid <=> L-Methionine. 4-Methylthio-2-oxobutanoic acid + L-Glutamate <=> L-Methionine + 2-Oxoglutarate (R07396, EC 2.6.1.57). Catalysed by aromatic-amino-acid transaminase: tyrB.
* Geranylgeranyl diphosphate <=> Prephytoene diphosphate. 2 Geranylgeranyl diphosphate <=> Diphosphate + Prephytoene diphosphate (R02065, EC 2.5.1.32). Catalysed by 15-cis-phytoene synthase: NMA510612_1490.
* Prephytoene diphosphate <=> 15-cis-Phytoene. Prephytoene diphosphate <=> Diphosphate + 15-cis-Phytoene (R04218, EC 2.5.1.32). Catalysed by 15-cis-phytoene synthase: NMA510612_1490.
* trans-Anhydromevalonate 5-phosphate <=> Isopentenyl phosphate. trans-Anhydromevalonate 5-phosphate <=> Isopentenyl phosphate + CO2 (R12895, EC 4.1.1.126). Catalysed by flavin prenyltransferase: ubiX.
* 5-Oxopentanoate <=> Glutarate. 5-Oxopentanoate + NAD+ + H2O <=> Glutarate + NADH + H+ (R02401, EC 1.2.1.20). Catalysed by succinate-semialdehyde dehydrogenase / glutarate-semialdehyde dehydrogenase: gabD (NMA510612_1899).
* Hydroxypyruvate <=> D-Glycerate. D-Glycerate + NAD+ <=> Hydroxypyruvate + NADH + H+ (R01388, EC 1.1.1.29). Catalysed by glycerate dehydrogenase: hprA (NMA510612_0297).
* Demethylmenaquinol <=> Menaquinol. Demethylmenaquinol + S-Adenosyl-L-methionine <=> Menaquinol + S-Adenosyl-L-homocysteine (R09736, EC 2.1.1.163). Catalysed by demethylmenaquinone methyltransferase / 2-methoxy-6-polyprenyl-1,4-benzoquinol methylase: ubiE.
* Coproporphyrin III <=> Fe-coproporphyrin III. Fe-coproporphyrin III + 2 H+ <=> Coproporphyrin III + Fe2+ (R11329, EC 4.99.1.9). Catalysed by protoporphyrin/coproporphyrin ferrochelatase: hemH.
* L-Leucine <=> 4-Methyl-2-oxopentanoate. L-Leucine + 2-Oxoglutarate <=> 4-Methyl-2-oxopentanoate + L-Glutamate (R01090, EC 2.6.1.42). Catalysed by branched-chain amino acid aminotransferase: ilvE.
* D-Mannose 6-phosphate <=> D-Mannose 1-phosphate (R01818, EC 5.4.2.8). Catalysed by phosphomannomutase / phosphoglucomutase: pgm.
* Oxaloacetate <=> L-Aspartate. L-Aspartate + 2-Oxoglutarate <=> Oxaloacetate + L-Glutamate (R00355, EC 2.6.1.1). Catalysed by aspartate aminotransferase: aspC.
* Pyruvate <=> L-Alanine. L-Alanine + 2-Oxoglutarate <=> Pyruvate + L-Glutamate (R00258, EC 2.6.1.2). Catalysed by alanine-synthesizing transaminase: NMA510612_1883.
* Anthraniloyl-CoA <=> 2-Methylquinolin-4-ol. Anthraniloyl-CoA + 2 Malonyl-CoA <=> 2-Methylquinolin-4-ol + 3 CO2 + 3 CoA (R12049, EC 2.3.1.-). Catalysed by acyl carrier protein: acpP (NMA510612_0042).
* Indoleglycerol phosphate <=> Indole. Indoleglycerol phosphate <=> Indole + D-Glyceraldehyde 3-phosphate (R02340, EC 4.2.1.20). Catalysed by tryptophan synthase alpha chain: trpA; tryptophan synthase beta chain: trpB.
* Nitrite <=> Nitric oxide. Nitric oxide + H2O + Ferricytochrome c <=> Nitrite + Ferrocytochrome c + H+ (R00783, EC 1.7.2.1). Catalysed by nitrite reductase (NO-forming): aniA (NMA510612_2118).
* Nitrite <=> Nitric oxide. Nitric oxide + H2O + Oxidized azurin <=> Nitrite + Reduced azurin + H+ (R00785, EC 1.7.2.1). Catalysed by nitrite reductase (NO-forming): aniA.
* Nitric oxide <=> Nitrous oxide. 2 Nitric oxide + 2 Ferrocytochrome c + 2 H+ <=> Nitrous oxide + 2 Ferricytochrome c + H2O (R00294, EC 1.7.2.5). Catalysed by nitric oxide reductase subunit B: norB (NMA510612_2117).
* 5,10-Methylenetetrahydrofolate <=> 5-Methyltetrahydrofolate. 5-Methyltetrahydrofolate + NAD+ <=> 5,10-Methylenetetrahydrofolate + NADH + H+ (R07168, EC 1.5.1.54). Catalysed by methylenetetrahydrofolate reductase (NADH): metF (NMA510612_1271).
* IMP <=> Inosine. IMP + H2O <=> Inosine + Orthophosphate (R01126, EC 3.1.3.5). Catalysed by 5'/3'-nucleotidase: surE (NMA510612_1894).
* AMP <=> Adenosine. AMP + H2O <=> Adenosine + Orthophosphate (R00183, EC 3.1.3.5). Catalysed by 5'/3'-nucleotidase: surE.
* Thiamin monophosphate <=> Thiamine. Thiamin monophosphate + H2O <=> Thiamine + Orthophosphate (R02135, EC 3.1.3.100). Catalysed by ribosome biogenesis GTPase / thiamine phosphate phosphatase: engC (NMA510612_2530).
* UDP-N-acetyl-alpha-D-glucosamine <=> UDP-2-acetamido-4-dehydro-2,6-dideoxyglucose. UDP-N-acetyl-alpha-D-glucosamine <=> UDP-2-acetamido-4-dehydro-2,6-dideoxyglucose + H2O (R10266, EC 4.2.1.135). Catalysed by UDP-N-acetylglucosamine 4,6-dehydratase: pglD (NMA510612_0710).
* L-Threonine <=> 2-Oxobutanoate. L-Threonine <=> 2-Oxobutanoate + Ammonia (R00996, EC 4.3.1.19). Catalysed by threonine dehydratase: ilvA (NMA510612_1217).
* 7,8-Dihydroneopterin 3'-triphosphate <=> 6-Pyruvoyltetrahydropterin. 7,8-Dihydroneopterin 3'-triphosphate <=> 6-Pyruvoyltetrahydropterin + Triphosphate (R04286, EC 4.2.3.12). Catalysed by 6-pyruvoyltetrahydropterin/6-carboxytetrahydropterin synthase: NMA510612_0789.
* Ammonia <=> L-Glutamine. ATP + L-Glutamate + Ammonia <=> ADP + Orthophosphate + L-Glutamine (R00253, EC 6.3.1.2). Catalysed by glutamine synthetase: glnA (NMA510612_2406).
* L-Tyrosine <=> 3-(4-Hydroxyphenyl)pyruvate. L-Tyrosine + 2-Oxoglutarate <=> 3-(4-Hydroxyphenyl)pyruvate + L-Glutamate (R00734, EC 2.6.1.1, 2.6.1.57, 2.6.1.9). Catalysed by aspartate aminotransferase: aspC; histidinol-phosphate aminotransferase: hisC; aromatic-amino-acid transaminase: tyrB.
* Reduced FMN <=> FMN. Reduced FMN + NAD+ <=> FMN + NADH + H+ (R05705, EC 1.5.1.36). Catalysed by flavin reductase (NADH): NMA510612_0679.
* 1-Dephospho-KDO2-lipid A <=> 1-PEtN-KDO2-lipid A. Phosphatidylethanolamine + 1-Dephospho-KDO2-lipid A <=> Diacylglycerol + 1-PEtN-KDO2-lipid A (R12202, EC 2.7.8.43). Catalysed by lipid A ethanolaminephosphotransferase: NMA510612_2125.
* L-Serine <=> Pyruvate. L-Serine <=> Pyruvate + Ammonia (R00220, EC 4.3.1.17, 4.3.1.19). Catalysed by L-serine dehydratase: sdaA (NMA510612_0067); threonine dehydratase: ilvA.
* 8-Amino-7-(carboxyamino)nonanoate <=> Dethiobiotin. 8-Amino-7-(carboxyamino)nonanoate + ATP <=> Dethiobiotin + ADP + Orthophosphate (R12934, EC 6.3.3.3). Catalysed by dethiobiotin synthetase: bioD.
* CDP-4-dehydro-6-deoxy-D-glucose <=> CDP-4-dehydro-3,6-dideoxy-D-glucose. CDP-4-dehydro-3,6-dideoxy-D-glucose + NAD+ + H2O <=> CDP-4-dehydro-6-deoxy-D-glucose + NADH + H+ (R03391, EC 1.17.1.1). Catalysed by CDP-4-dehydro-6-deoxyglucose reductase, E3: NMA510612_1740.
* CDP-4-dehydro-6-deoxy-D-glucose <=> CDP-4-dehydro-3,6-dideoxy-D-glucose. CDP-4-dehydro-3,6-dideoxy-D-glucose + NADP+ + H2O <=> CDP-4-dehydro-6-deoxy-D-glucose + NADPH + H+ (R03392, EC 1.17.1.1). Catalysed by CDP-4-dehydro-6-deoxyglucose reductase, E3: NMA510612_1740.
* S-Adenosyl-L-methionine <=> S-Adenosyl-L-homocysteine. S-Adenosyl-L-methionine + DNA cytosine <=> S-Adenosyl-L-homocysteine + 5-Methylcytosine in DNA (R04858, EC 2.1.1.37). Catalysed by DNA (cytosine-5)-methyltransferase 1: NMA510612_0464, nmgII (NMA510612_1154).
* gamma-L-Glutamylputrescine <=> gamma-Glutamyl-gamma-aminobutyraldehyde. gamma-L-Glutamylputrescine + H2O + Oxygen <=> gamma-Glutamyl-gamma-aminobutyraldehyde + Ammonia + Hydrogen peroxide (R07415, EC 1.4.3.-). Catalysed by gamma-glutamylputrescine oxidase: NMA510612_0919.
* (S)-Malate <=> Pyruvate + CO2. (S)-Malate + NADP+ <=> Pyruvate + CO2 + NADPH + H+ (R00216, EC 1.1.1.40). Catalysed by malate dehydrogenase (oxaloacetate-decarboxylating)(NADP+): maeA (NMA510612_0974).
* 1-Acyl-sn-glycerol 3-phosphate <=> Phosphatidate. Phosphatidate + CoA <=> 1-Acyl-sn-glycerol 3-phosphate + Acyl-CoA (R02241, EC 2.3.1.51). Catalysed by 1-acyl-sn-glycerol-3-phosphate acyltransferase: nlaB (NMA510612_0434), plsC (NMA510612_1663).
* (S)-1-Pyrroline-5-carboxylate <=> L-Proline. L-Proline + NAD+ <=> (S)-1-Pyrroline-5-carboxylate + NADH + H+ (R01248, EC 1.5.1.2). Catalysed by pyrroline-5-carboxylate reductase: proC.
* GMP <=> Guanosine. GMP + H2O <=> Guanosine + Orthophosphate (R01227, EC 3.1.3.5). Catalysed by 5'/3'-nucleotidase: surE.
* Succinate semialdehyde <=> Succinate. Succinate semialdehyde + NAD+ + H2O <=> Succinate + NADH + H+ (R00713, EC 1.2.1.16, 1.2.1.24). Catalysed by succinate-semialdehyde dehydrogenase / glutarate-semialdehyde dehydrogenase: gabD; succinate-semialdehyde dehydrogenase: NMA510612_1734.
* Succinate semialdehyde <=> Succinate. Succinate semialdehyde + NADP+ + H2O <=> Succinate + NADPH + H+ (R00714, EC 1.2.1.16, 1.2.1.79). Catalysed by succinate-semialdehyde dehydrogenase / glutarate-semialdehyde dehydrogenase: gabD; succinate-semialdehyde dehydrogenase: NMA510612_1734.
* Prephenate <=> L-Arogenate. Oxaloacetate + L-Arogenate <=> L-Aspartate + Prephenate (R01731, EC 2.6.1.57). Catalysed by aromatic-amino-acid transaminase: tyrB.
* L-Arogenate <=> L-Phenylalanine. L-Arogenate <=> L-Phenylalanine + H2O + CO2 (R00691, EC 4.2.1.51). Catalysed by chorismate mutase / prephenate dehydratase: pheA.
* D-Glucose 1-phosphate <=> D-Glucose 6-phosphate (R08639, EC 5.4.2.2). Catalysed by phosphomannomutase / phosphoglucomutase: pgm.
* UDP-N-acetyl-alpha-D-glucosamine <=> UDP-N-acetyl-D-mannosamine (R00420, EC 5.1.3.14). Catalysed by UDP-N-acetylglucosamine 2-epimerase (non-hydrolysing): wecB (NMA510612_0211).
* Ubiquinone + NADH + H+ => Ubiquinol + NAD+. Ubiquinone + NADH + H+ + 4 H+ <=> Ubiquinol + NAD+ + 4 H+ (R11945, EC 7.1.1.2). Catalysed by NADH-quinone oxidoreductase subunit A: nuoA (NMA510612_0019); NADH-quinone oxidoreductase subunit B: nuoB (NMA510612_0017); NADH-quinone oxidoreductase subunit C: nuoC (NMA510612_0016); NADH-quinone oxidoreductase subunit D: nuoD (NMA510612_0015); NADH-quinone oxidoreductase subunit E: nuoE (NMA510612_0014); NADH-quinone oxidoreductase subunit F: nuoF (NMA510612_0013); NADH-quinone oxidoreductase subunit G: nuoG (NMA510612_0010); NADH-quinone oxidoreductase subunit H: nuoH (NMA510612_0009); NADH-quinone oxidoreductase subunit I: nuoI (NMA510612_0008); NADH-quinone oxidoreductase subunit J: nuoJ (NMA510612_0006); NADH-quinone oxidoreductase subunit K: nuoK (NMA510612_0005); NADH-quinone oxidoreductase subunit L: nuoL (NMA510612_0002); NADH-quinone oxidoreductase subunit M: nuoM (NMA510612_2536); NADH-quinone oxidoreductase subunit N: nuoN (NMA510612_2535).
* D-Ribose 5-phosphate <=> 5-Phospho-alpha-D-ribose 1-diphosphate. ATP + D-Ribose 5-phosphate <=> AMP + 5-Phospho-alpha-D-ribose 1-diphosphate (R01049, EC 2.7.6.1). Catalysed by ribose-phosphate pyrophosphokinase: prsA (NMA510612_1214).
* 2-Oxoadipate <=> Glutaryl-CoA. 2-Oxoadipate + CoA + NAD+ <=> Glutaryl-CoA + CO2 + NADH + H+ (R01933, EC 1.2.1.-). Catalysed by dihydrolipoyl dehydrogenase: lpdA2, lpdA1, lpdA; 2-oxoglutarate dehydrogenase E2 component (dihydrolipoamide succinyltransferase): sucB.
* Malonyl-[acyl-carrier protein] + Hexadecanoyl-[acp] <=> 3-Oxostearoyl-[acp]. Hexadecanoyl-[acp] + Malonyl-[acyl-carrier protein] <=> 3-Oxostearoyl-[acp] + Acyl-carrier protein + CO2 (R07762, EC 2.3.1.179). Catalysed by 3-oxoacyl-[acyl-carrier-protein] synthase II: fabF-1, fabF2.
* 3-Oxostearoyl-[acp] <=> (3R)-3-Hydroxyoctadecanoyl-[acyl-carrier protein]. 3-Oxostearoyl-[acp] + NADPH + H+ <=> (3R)-3-Hydroxyoctadecanoyl-[acyl-carrier protein] + NADP+ (R07763, EC 1.1.1.100). Catalysed by 3-oxoacyl-[acyl-carrier protein] reductase: fabG.
* (3R)-3-Hydroxyoctadecanoyl-[acyl-carrier protein] <=> (2E)-Octadecenoyl-[acp]. (3R)-3-Hydroxyoctadecanoyl-[acyl-carrier protein] <=> (2E)-Octadecenoyl-[acp] + H2O (R07764, EC 2.3.1.-, 4.2.1.-). Catalysed by 3-hydroxyacyl-[acyl-carrier-protein] dehydratase: fabZ.
* (2E)-Octadecenoyl-[acp] <=> Octadecanoyl-[acyl-carrier protein]. (2E)-Octadecenoyl-[acp] + NADH + H+ <=> Octadecanoyl-[acyl-carrier protein] + NAD+ (R07765, EC 1.3.1.9). Catalysed by enoyl-[acyl-carrier protein] reductase I: fabI.
* Retinol <=> Retinal. Retinol + NAD+ <=> Retinal + NADH + H+ (R02124, EC 1.1.1.1). Catalysed by S-(hydroxymethyl)glutathione dehydrogenase / alcohol dehydrogenase: adhC (NMA510612_1678); alcohol dehydrogenase, propanol-preferring: adhA (NMA510612_0818).
* CoA <=> Acyl-carrier protein. CoA + Apo-[acyl-carrier protein] <=> Adenosine 3',5'-bisphosphate + Acyl-carrier protein (R01625, EC 2.7.8.7). Catalysed by holo-[acyl-carrier protein] synthase: acpS (NMA510612_2289).
* Propanoyl-CoA <=> Propanoyl phosphate. Propanoyl-CoA + Orthophosphate <=> Propanoyl phosphate + CoA (R00921, EC 2.3.1.8). Catalysed by phosphate acetyltransferase: NMA510612_0942.
* Fumarate <=> L-Aspartate. L-Aspartate <=> Fumarate + Ammonia (R00490, EC 4.3.1.1). Catalysed by aspartate ammonia-lyase: aspA (NMA510612_1615).
* L-Glutamate <=> L-Glutamine. L-Glutamine + H2O <=> L-Glutamate + Ammonia (R00256, EC 6.3.5.5). Catalysed by carbamoyl-phosphate synthase large subunit: carB; carbamoyl-phosphate synthase small subunit: carA.
* L-Glutamate <=> D-Glutamate (R00260, EC 5.1.1.3). Catalysed by glutamate racemase: glr (NMA510612_2281).
* L-Glutamate <=> (S)-1-Pyrroline-5-carboxylate. (S)-1-Pyrroline-5-carboxylate + NAD+ + 2 H2O <=> L-Glutamate + NADH + H+ (R00707, EC 1.2.1.88). Catalysed by RHH-type transcriptional regulator, proline utilization regulon repressor / proline dehydrogenase / delta 1-pyrroline-5-carboxylate dehydrogenase: putA.
* 2-Oxoglutarate <=> L-Glutamate. L-Glutamate + NAD+ + H2O <=> 2-Oxoglutarate + Ammonia + NADH + H+ (R00243, EC 1.4.1.2). Catalysed by glutamate dehydrogenase: gdhA1 (NMA510612_1886).
* (4R)-4-Hydroxy-2-oxoglutarate <=> L-erythro-4-Hydroxyglutamate. L-erythro-4-Hydroxyglutamate + 2-Oxoglutarate <=> (4R)-4-Hydroxy-2-oxoglutarate + L-Glutamate (R05052, EC 2.6.1.1). Catalysed by aspartate aminotransferase: aspC.
* L-erythro-4-Hydroxyglutamate <=> L-1-Pyrroline-3-hydroxy-5-carboxylate. L-1-Pyrroline-3-hydroxy-5-carboxylate + NAD+ + 2 H2O <=> L-erythro-4-Hydroxyglutamate + NADH + H+ (R04444, EC 1.2.1.88). Catalysed by RHH-type transcriptional regulator, proline utilization regulon repressor / proline dehydrogenase / delta 1-pyrroline-5-carboxylate dehydrogenase: putA.
* L-erythro-4-Hydroxyglutamate <=> L-1-Pyrroline-3-hydroxy-5-carboxylate. L-1-Pyrroline-3-hydroxy-5-carboxylate + NADP+ + 2 H2O <=> L-erythro-4-Hydroxyglutamate + NADPH + H+ (R04445, EC 1.2.1.88). Catalysed by RHH-type transcriptional regulator, proline utilization regulon repressor / proline dehydrogenase / delta 1-pyrroline-5-carboxylate dehydrogenase: putA.
* L-erythro-4-Hydroxyglutamate <=> L-4-Hydroxyglutamate semialdehyde. L-erythro-4-Hydroxyglutamate + NADH + H+ <=> L-4-Hydroxyglutamate semialdehyde + NAD+ + H2O (R05051, EC 1.2.1.88). Catalysed by RHH-type transcriptional regulator, proline utilization regulon repressor / proline dehydrogenase / delta 1-pyrroline-5-carboxylate dehydrogenase: putA.
* Glycolaldehyde <=> Glycolate. Glycolaldehyde + NAD+ + H2O <=> Glycolate + NADH + H+ (R01333, EC 1.2.1.21). Catalysed by lactaldehyde dehydrogenase / glycolaldehyde dehydrogenase: aldA (NMA510612_0526).
* Pyruvate <=> (S)-Lactate. (S)-Lactate + 2 Ferricytochrome c <=> Pyruvate + 2 Ferrocytochrome c + 2 H+ (R00196, EC 1.1.2.3). Catalysed by L-lactate dehydrogenase (cytochrome): lldA (NMA510612_1767).
* Methylglyoxal <=> Pyruvate. Methylglyoxal + NAD+ + H2O <=> Pyruvate + NADH + H+ (R00203, EC 1.2.1.22). Catalysed by lactaldehyde dehydrogenase / glycolaldehyde dehydrogenase: aldA.
* Pyruvate <=> Acetyl-CoA. Pyruvate + CoA + NAD+ <=> Acetyl-CoA + CO2 + NADH + H+ (R00209, EC 1.2.1.104). Catalysed by pyruvate dehydrogenase E1 component: aceE (NMA510612_1721); dihydrolipoyl dehydrogenase: lpdA2, lpdA1, lpdA; pyruvate dehydrogenase E2 component (dihydrolipoyllysine-residue acetyltransferase): aceF (NMA510612_1722).
* Pyruvate <=> (R)-Lactate. (R)-Lactate + NAD+ <=> Pyruvate + NADH + H+ (R00704, EC 1.1.1.28). Catalysed by D-lactate dehydrogenase (quinone): dld (NMA510612_1345); D-lactate dehydrogenase: ldhA (NMA510612_2189).
* L-Cysteate <=> 3-Sulfopyruvate. L-Cysteate + 2-Oxoglutarate <=> 3-Sulfopyruvate + L-Glutamate (R02433, EC 2.6.1.1). Catalysed by aspartate aminotransferase: aspC.
* D-Alanine <=> D-Alanyl-D-alanine. ATP + 2 D-Alanine <=> ADP + Orthophosphate + D-Alanyl-D-alanine (R01150, EC 6.3.2.4). Catalysed by D-alanine-D-alanine ligase: ddl (NMA510612_2324).
* 3-Sulfinylpyruvate <=> 3-Sulfino-L-alanine. 3-Sulfino-L-alanine + 2-Oxoglutarate <=> 3-Sulfinylpyruvate + L-Glutamate (R02619, EC 2.6.1.1). Catalysed by aspartate aminotransferase: aspC.
* Pyruvate <=> (R)-Lactate. (R)-Lactate + Quinone <=> Pyruvate + Hydroquinone (R11591, EC 1.1.5.12). Catalysed by D-lactate dehydrogenase (quinone): dld.
* Mercaptopyruvate <=> L-Cysteine. L-Cysteine + 2-Oxoglutarate <=> Mercaptopyruvate + Glutamate (R00896, EC 2.6.1.1). Catalysed by aspartate aminotransferase: aspC.
* Phosphoenolpyruvate <=> Pyruvate. Nucleoside triphosphate + Pyruvate <=> NDP + Phosphoenolpyruvate (R02320, EC 2.7.1.40). Catalysed by pyruvate kinase: pykA.
* Oxaloacetate <=> L-Aspartate. L-Aspartate + H2O + Oxygen <=> Oxaloacetate + Ammonia + Hydrogen peroxide (R00357, EC 1.4.3.16). Catalysed by L-aspartate oxidase: nadB.
* Glyoxylate <=> Glycolate. Glycolate + NAD+ <=> Glyoxylate + NADH + H+ (R00717, EC 1.1.1.29). Catalysed by glycerate dehydrogenase: hprA.
* 2-Oxoglutarate <=> Succinyl-CoA. 2-Oxoglutarate + CoA + NAD+ <=> Succinyl-CoA + CO2 + NADH + H+ (R08549, EC 1.2.1.105). Catalysed by 2-oxoglutarate dehydrogenase E1 component: sucA; dihydrolipoyl dehydrogenase: lpdA2, lpdA1, lpdA; 2-oxoglutarate dehydrogenase E2 component (dihydrolipoamide succinyltransferase): sucB.
* (9Z,12Z,15Z)-Octadecatrienoic acid <=> Phosphatidylcholine. Phosphatidylcholine + H2O <=> 1-Acyl-sn-glycero-3-phosphocholine + (9Z,12Z,15Z)-Octadecatrienoic acid (R07859, EC 3.1.1.4). Catalysed by phospholipase A1/A2: NMA510612_2275.
* (9Z,12Z,15Z)-Octadecatrienoic acid <=> Phosphatidylcholine. Phosphatidylcholine + H2O <=> 2-Acyl-sn-glycero-3-phosphocholine + (9Z,12Z,15Z)-Octadecatrienoic acid (R07860, EC 3.1.1.32). Catalysed by phospholipase A1/A2: NMA510612_2275.
* D-Phenylalanine <=> Phenylpyruvate. D-Phenylalanine + H2O + Quinone <=> Phenylpyruvate + Ammonia + Hydroquinone (R01374, EC 1.4.5.1). Catalysed by D-amino-acid dehydrogenase: dadA (NMA510612_0115).
* 4-Hydroxyphenylacetate <=> 3,4-Dihydroxyphenylacetate. 4-Hydroxyphenylacetate + Oxygen + NADH + H+ <=> 3,4-Dihydroxyphenylacetate + NAD+ + H2O (R02698, EC 1.14.14.9). Catalysed by flavin reductase (NADH): NMA510612_0679.
* Itaconate <=> Itaconyl-CoA. ATP + Itaconate + CoA <=> ADP + Orthophosphate + Itaconyl-CoA (R02404, EC 6.2.1.5). Catalysed by succinyl-CoA synthetase alpha subunit: sucD; succinyl-CoA synthetase beta subunit: sucC.
* GTP <=> Guanosine 3'-diphosphate 5'-triphosphate. ATP + GTP <=> AMP + Guanosine 3'-diphosphate 5'-triphosphate (R00429, EC 2.7.6.5). Catalysed by GTP pyrophosphokinase: relA (NMA510612_2241); GTP diphosphokinase / guanosine-3',5'-bis(diphosphate) 3'-diphosphatase: spoT (NMA510612_2159).
* Guanosine 3'-diphosphate 5'-triphosphate <=> Guanosine 3',5'-bis(diphosphate). Guanosine 3'-diphosphate 5'-triphosphate + H2O <=> Guanosine 3',5'-bis(diphosphate) + Orthophosphate (R03409, EC 3.6.1.11, 3.6.1.40). Catalysed by exopolyphosphatase / guanosine-5'-triphosphate,3'-diphosphate pyrophosphatase: ppx (NMA510612_1877).
* Guanosine 3',5'-bis(diphosphate) <=> GDP. Guanosine 3',5'-bis(diphosphate) + H2O <=> GDP + Diphosphate (R00336, EC 3.1.7.2). Catalysed by GTP diphosphokinase / guanosine-3',5'-bis(diphosphate) 3'-diphosphatase: spoT.
* GDP <=> GTP. GTP + Pyruvate <=> GDP + Phosphoenolpyruvate (R00430, EC 2.7.1.40). Catalysed by pyruvate kinase: pykA.
* Guanine <=> GMP. GMP + Diphosphate <=> Guanine + 5-Phospho-alpha-D-ribose 1-diphosphate (R01229, EC 2.4.2.8). Catalysed by hypoxanthine phosphoribosyltransferase: hpt (NMA510612_0413).
* Xanthine <=> Xanthosine 5'-phosphate. Xanthosine 5'-phosphate + Diphosphate <=> Xanthine + 5-Phospho-alpha-D-ribose 1-diphosphate (R02142, EC 2.4.2.8). Catalysed by hypoxanthine phosphoribosyltransferase: hpt.
* Xanthosine 5'-phosphate <=> Xanthosine. Xanthosine 5'-phosphate + H2O <=> Xanthosine + Orthophosphate (R02719, EC 3.1.3.5). Catalysed by 5'/3'-nucleotidase: surE.
* Deoxyguanosine <=> dGMP. dGMP + H2O <=> Deoxyguanosine + Orthophosphate (R01968, EC 3.1.3.5). Catalysed by 5'/3'-nucleotidase: surE.
* Dihydrofolate <=> Folate. Dihydrofolate + NAD+ <=> Folate + NADH + H+ (R02235, EC 1.5.1.3). Catalysed by dihydrofolate reductase: folA.
* Folate <=> Tetrahydrofolate. Tetrahydrofolate + 2 NAD+ <=> Folate + 2 NADH + 2 H+ (R00937, EC 1.5.1.3). Catalysed by dihydrofolate reductase: folA.
* Tetrahydrofolate <=> 10-Formyltetrahydrofolate. L-Methionyl-tRNA + 10-Formyltetrahydrofolate <=> Tetrahydrofolate + N-Formylmethionyl-tRNA (R03940, EC 2.1.2.9). Catalysed by methionyl-tRNA formyltransferase: fmt (NMA510612_0175).
* Tetrahydrofolate <=> 5,10-Methenyltetrahydrofolate. 5'-Phosphoribosylglycinamide + 5,10-Methenyltetrahydrofolate + H2O <=> 5'-Phosphoribosyl-N-formylglycinamide + Tetrahydrofolate (R04326, EC 2.1.2.2). Catalysed by phosphoribosylglycinamide formyltransferase 1: purN.
* Folate <=> Tetrahydrofolate. Tetrahydrofolate + 2 NADP+ <=> Folate + 2 NADPH + 2 H+ (R00940, EC 1.5.1.3). Catalysed by dihydrofolate reductase: folA.
* Dihydrofolate <=> Folate. Dihydrofolate + NADP+ <=> Folate + NADPH + H+ (R02236, EC 1.5.1.3). Catalysed by dihydrofolate reductase: folA.
* Thiosulfate <=> Sulfite. Thiosulfate + Cyanide ion <=> Sulfite + Thiocyanate (R01931, EC 2.8.1.1). Catalysed by thiosulfate sulfurtransferase: NMA510612_1116.
* P1,P4-Bis(5'-adenosyl)tetraphosphate <=> ADP. P1,P4-Bis(5'-adenosyl)tetraphosphate + H2O <=> 2 ADP (R00125, EC 3.6.1.41). Catalysed by bis(5'-nucleosyl)-tetraphosphatase (symmetrical): apaH (NMA510612_0961).
* AMP <=> Adenine. AMP + Diphosphate <=> Adenine + 5-Phospho-alpha-D-ribose 1-diphosphate (R00190, EC 2.4.2.7). Catalysed by adenine phosphoribosyltransferase: apt (NMA510612_2162).
* dATP <=> dADP. dATP + Pyruvate <=> dADP + Phosphoenolpyruvate (R01138, EC 2.7.1.40). Catalysed by pyruvate kinase: pykA.
* dADP <=> dAMP. ATP + dAMP <=> ADP + dADP (R01547, EC 2.7.4.3). Catalysed by adenylate kinase: adk.
* dAMP <=> Deoxyadenosine. dAMP + H2O <=> Deoxyadenosine + Orthophosphate (R02088, EC 3.1.3.5). Catalysed by 5'/3'-nucleotidase: surE.
* 1-(5'-Phosphoribosyl)-5-amino-4-imidazolecarboxamide <=> 5-Amino-4-imidazolecarboxyamide. 1-(5'-Phosphoribosyl)-5-amino-4-imidazolecarboxamide + Diphosphate <=> 5-Amino-4-imidazolecarboxyamide + 5-Phospho-alpha-D-ribose 1-diphosphate (R04378, EC 2.4.2.7). Catalysed by adenine phosphoribosyltransferase: apt.
* IMP <=> Hypoxanthine. IMP + Diphosphate <=> Hypoxanthine + 5-Phospho-alpha-D-ribose 1-diphosphate (R01132, EC 2.4.2.8). Catalysed by hypoxanthine phosphoribosyltransferase: hpt.
* Dimethylallyl diphosphate <=> tRNA containing 6-isopentenyladenosine. Dimethylallyl diphosphate + tRNA adenine <=> Diphosphate + tRNA containing 6-isopentenyladenosine (R01122, EC 2.5.1.75). Catalysed by tRNA dimethylallyltransferase: miaA (NMA510612_1258).
* 3-Methyl-2-oxobutanoic acid <=> L-Valine. L-Valine + Pyruvate <=> 3-Methyl-2-oxobutanoic acid + L-Alanine (R01215, EC 2.6.1.66). Catalysed by valine--pyruvate aminotransferase: avtA (NMA510612_0709); alanine-synthesizing transaminase: NMA510612_1883.
* D-Fructose 1-phosphate <=> Glycerone phosphate. D-Fructose 1-phosphate <=> Glycerone phosphate + D-Glyceraldehyde (R02568, EC 4.1.2.13). Catalysed by fructose-bisphosphate aldolase, class II: fba.
